AGORA2 Helicobacter pylori BCS100H1: Exchange/demand reaction
Organism: Helicobacter pylori BCS100H1
124 reactions and 98 genes.
Reactions are grouped by the subsystem they have in other AGORA2 strains.

- ATP + H2O => ADP + H+ + phosphate in the cytoplasm. Demand for ATP, Cytosolic, no gene assigned. MetaNetX MNXR892.
- => DNA replication in the cytoplasm. DNA replication, encoded by unknown genes and HPBCS100H1_RS05435 and HPBCS100H1_RS00030 and (WP_000482461.1 or HPBCS100H1_RS07345) and unknown gene and (HPBCS100H1_RS06750 or WP_001182045.1) and unknown gene and HPBCS100H1_RS05080 and HPBCS100H1_RS04520 and HPBCS100H1_RS03115 and (WP_000601614.1 or HPBCS100H1_RS05930) and unknown genes and HPBCS100H1_RS06745 and (WP_001153685.1 or HPBCS100H1_RS02885) and unknown genes.
- => Protein biosynthesis in the cytoplasm. Protein biosynthesis, encoded by HPBCS100H1_RS04085 and HPBCS100H1_RS04075 and unknown gene and HPBCS100H1_RS04115 and HPBCS100H1_RS04175 and HPBCS100H1_RS01310 and HPBCS100H1_RS04140 and HPBCS100H1_RS04145 and HPBCS100H1_RS01890 and (WP_000548386.1 or HPBCS100H1_RS03395) and HPBCS100H1_RS07340 and HPBCS100H1_RS03190 and HPBCS100H1_RS04940 and HPBCS100H1_RS04130 and HPBCS100H1_RS04790 and HPBCS100H1_RS07785 and HPBCS100H1_RS02460 and HPBCS100H1_RS04080 and HPBCS100H1_RS04180 and HPBCS100H1_RS04090 and HPBCS100H1_RS00720 and HPBCS100H1_RS04110 and HPBCS100H1_RS06410 and HPBCS100H1_RS07080 and HPBCS100H1_RS07695 and HPBCS100H1_RS04135 and HPBCS100H1_RS06845 and HPBCS100H1_RS03195 and HPBCS100H1_RS04200 and HPBCS100H1_RS05590 and HPBCS100H1_RS04395 and HPBCS100H1_RS01010 and HPBCS100H1_RS03270 and HPBCS100H1_RS04100 and HPBCS100H1_RS04510 and HPBCS100H1_RS04065 and HPBCS100H1_RS07075 and HPBCS100H1_RS01990 and HPBCS100H1_RS06815 and HPBCS100H1_RS07085 and HPBCS100H1_RS07110 and HPBCS100H1_RS06405 and unknown gene and HPBCS100H1_RS04185 and HPBCS100H1_RS00575 and HPBCS100H1_RS08440 and HPBCS100H1_RS07710 and HPBCS100H1_RS04070 and HPBCS100H1_RS05630 and HPBCS100H1_RS00305 and HPBCS100H1_RS04105 and HPBCS100H1_RS07040 and HPBCS100H1_RS03630 and HPBCS100H1_RS04120 and HPBCS100H1_RS04125 and HPBCS100H1_RS01000 and HPBCS100H1_RS01885 and HPBCS100H1_RS04155 and HPBCS100H1_RS07065 and HPBCS100H1_RS01400 and HPBCS100H1_RS01015 and HPBCS100H1_RS06700 and HPBCS100H1_RS05190 and HPBCS100H1_RS07060 and HPBCS100H1_RS07615 and HPBCS100H1_RS04060 and HPBCS100H1_RS07350 and HPBCS100H1_RS04190 and HPBCS100H1_RS07320 and HPBCS100H1_RS04150 and HPBCS100H1_RS07895 and HPBCS100H1_RS04845 and unknown genes and HPBCS100H1_RS04095 and HPBCS100H1_RS06835 and HPBCS100H1_RS06370.
- => RNA transcription in the cytoplasm. RNA transcription, encoded by unknown gene and (WP_001112440.1 or HPBCS100H1_RS05000) and unknown gene and HPBCS100H1_RS07070 and unknown genes and HPBCS100H1_RS05360 and HPBCS100H1_RS06820 and (HPBCS100H1_RS06430 or WP_000725922.1) and unknown gene and HPBCS100H1_RS07070 and (WP_001987515.1 or HPBCS100H1_RS02710) and HPBCS100H1_RS04195.
Boundary reactions, cytoplasm, leaves the system: 4-Hydroxy-benzyl alcohol; 5-deoxyribose; 5-Methylthio-D-ribose; S-Adenosyl-4-methylthio-2-oxobutanoate; Sodium; Biotin; 5-Deoxyadenosine; L-homocysteine.
Boundary reactions, cytoplasm, both ways: 4,5-dihydroxy-2,3-pentanedione; Produced biomass; Sulfur.
Boundary reactions, extracellular, both ways: 7-Aminoclonazepam; chenodeoxycholate; Acetate; Acetoacetate; Adenine; Adenosylcobalamin; 2-Oxoglutarate; L-alanine; L-alanyl-L-aspartate; L-alanyl-L-glutamine; L-alanyl-L-glutamate; L-alanylglycine; L-alanyl-L-histidine; L-alanyl-L-leucine; L-alanyl-L-threonine; 7-Amino Nitrozepam; L-arginine; L-asparagine; L-aspartate; Biotin; Butyrate; benzoate; Benzamide; calcium(2+); Cadmium; L-cysteinylglycine; Chloramphenicol; Cholate; Chloride; Carbon dioxide; Co2+; Cu2+; L-cysteine; Clonazepam; glycochenodeoxycholate; Fe2+; Fe3+; Folate; Fumarate; D-Galactose; glycocholate; D-glucose; D-gluconate; L-glutamine; Glycine; Glycyl-L-asparagine; Glycyl-L-aspartate; glycine betaine; Glycerol; Gly-Cys; Glycyl-L-glutamine; Glycyl-L-glutamate; Glycylleucine; Glycyl-L-methionine; Glycylphenylalanine; Glycylproline; Glycyl-L-tyrosine; proton; Water; Hydrogen sulfide; Hg2+; L-histidine; Hypoxanthine; L-isoleucine; potassium; L-lactate; L-leucine; L-lysine; L-malate; D-Methionine; L-methionine; L-methionyl-L-alanine; L-methionine-R-sulfoxide; L-Methionine Sulfoxide; magnesium; Mn2+; Menaquinone 8; Sodium; Nicotinamide; Nitrosochloramphenicol; Ammonium; nickel; Nitrite; Nitrazepam, Benzalin, Neozepam; O2; Lead; L-phenylalanine; Protoheme; hydrogenphosphate; Pimelate; (R)-Pantothenate; Diphosphate; L-proline; Putrescine; Pyridoxine; Pyruvate; Riboflavin; L-serine; sulfate; Spermidine; Succinate; Taurine; taurocholate; taurochenodeoxycholate; Thiamin; Thymidine; Urea; L-valine; Zinc.

Genes: HPBCS100H1_RS05435, HPBCS100H1_RS00030, WP_000482461.1, HPBCS100H1_RS07345, HPBCS100H1_RS06750, WP_001182045.1, HPBCS100H1_RS05080, HPBCS100H1_RS04520, HPBCS100H1_RS03115, WP_000601614.1, HPBCS100H1_RS05930, HPBCS100H1_RS06745, WP_001153685.1, HPBCS100H1_RS02885, HPBCS100H1_RS04085, HPBCS100H1_RS04075, HPBCS100H1_RS04115, HPBCS100H1_RS04175, HPBCS100H1_RS01310, HPBCS100H1_RS04140, HPBCS100H1_RS04145, HPBCS100H1_RS01890, WP_000548386.1, HPBCS100H1_RS03395, HPBCS100H1_RS07340, HPBCS100H1_RS03190, HPBCS100H1_RS04940, HPBCS100H1_RS04130, HPBCS100H1_RS04790, HPBCS100H1_RS07785, HPBCS100H1_RS02460, HPBCS100H1_RS04080, HPBCS100H1_RS04180, HPBCS100H1_RS04090, HPBCS100H1_RS00720, HPBCS100H1_RS04110, HPBCS100H1_RS06410, HPBCS100H1_RS07080, HPBCS100H1_RS07695, HPBCS100H1_RS04135, HPBCS100H1_RS06845, HPBCS100H1_RS03195, HPBCS100H1_RS04200, HPBCS100H1_RS05590, HPBCS100H1_RS04395, HPBCS100H1_RS01010, HPBCS100H1_RS03270, HPBCS100H1_RS04100, HPBCS100H1_RS04510, HPBCS100H1_RS04065, HPBCS100H1_RS07075, HPBCS100H1_RS01990, HPBCS100H1_RS06815, HPBCS100H1_RS07085, HPBCS100H1_RS07110, HPBCS100H1_RS06405, HPBCS100H1_RS04185, HPBCS100H1_RS00575, HPBCS100H1_RS08440, HPBCS100H1_RS07710, HPBCS100H1_RS04070, HPBCS100H1_RS05630, HPBCS100H1_RS00305, HPBCS100H1_RS04105, HPBCS100H1_RS07040, HPBCS100H1_RS03630, HPBCS100H1_RS04120, HPBCS100H1_RS04125, HPBCS100H1_RS01000, HPBCS100H1_RS01885, HPBCS100H1_RS04155, HPBCS100H1_RS07065, HPBCS100H1_RS01400, HPBCS100H1_RS01015, HPBCS100H1_RS06700, HPBCS100H1_RS05190, HPBCS100H1_RS07060, HPBCS100H1_RS07615, HPBCS100H1_RS04060, HPBCS100H1_RS07350, HPBCS100H1_RS04190, HPBCS100H1_RS07320, HPBCS100H1_RS04150, HPBCS100H1_RS07895, HPBCS100H1_RS04845, HPBCS100H1_RS04095, HPBCS100H1_RS06835, HPBCS100H1_RS06370, WP_001112440.1, HPBCS100H1_RS05000, HPBCS100H1_RS07070, HPBCS100H1_RS05360, HPBCS100H1_RS06820, HPBCS100H1_RS06430, WP_000725922.1, WP_001987515.1, HPBCS100H1_RS02710, HPBCS100H1_RS04195